Metabolic pathways - Acidithiobacillus ferriphilus (part 5 of 5)
KEGG pathway afp01100
Organism: Acidithiobacillus ferriphilus (Prokaryotes > Bacteria > other Pseudomonadota > Acidithiobacillus)
The steps and any description are KEGG's general ones. This genome's genes are matched to them by orthology.

[Further reactions]
Chitobiose <=> N-Acetyl-D-glucosamine. Chitobiose + H2O <=> 2 N-Acetyl-D-glucosamine (R00022, EC 3.2.1.52). Catalysed by beta-N-acetylhexosaminidase: nagZ (K1Y48_03045).
Uroporphyrinogen I <=> Coproporphyrinogen I. Uroporphyrinogen I <=> Coproporphyrinogen I + 4 CO2 (R04972, EC 4.1.1.37). Catalysed by uroporphyrinogen decarboxylase: hemE.
Heme <=> Heme O. Heme + H2O + trans,trans-Farnesyl diphosphate <=> Heme O + Diphosphate (R07411, EC 2.5.1.141). Catalysed by heme o synthase: K1Y48_01625, K1Y48_10675.
L-Proline <=> Hydroxyproline. L-Proline + 2-Oxoglutarate + Oxygen <=> Hydroxyproline + Succinate + CO2 (R01252, EC 1.14.11.2). Catalysed by prolyl 4-hydroxylase: K1Y48_10690.
Hydroxyproline <=> L-1-Pyrroline-3-hydroxy-5-carboxylate. Hydroxyproline + NAD+ <=> L-1-Pyrroline-3-hydroxy-5-carboxylate + NADH + H+ (R03291, EC 1.5.1.2). Catalysed by pyrroline-5-carboxylate reductase: proC.
Hydroxyproline <=> L-1-Pyrroline-3-hydroxy-5-carboxylate. Hydroxyproline + NADP+ <=> L-1-Pyrroline-3-hydroxy-5-carboxylate + NADPH + H+ (R03293, EC 1.5.1.2). Catalysed by pyrroline-5-carboxylate reductase: proC.
alpha-D-Ribose 1-phosphate <=> D-Ribose 5-phosphate (R01057, EC 5.4.2.2). Catalysed by phosphoglucomutase: K1Y48_01495.
UMP <=> UTP. UTP + H2O <=> UMP + Diphosphate (R00662, EC 3.6.1.-). Catalysed by nucleoside triphosphate pyrophosphatase: K1Y48_04185.
UMP <=> Uridine. UMP + H2O <=> Uridine + Orthophosphate (R00963, EC 3.1.3.5). Catalysed by 5'/3'-nucleotidase: surE.
UMP <=> Uracil. UMP + Diphosphate <=> Uracil + 5-Phospho-alpha-D-ribose 1-diphosphate (R00966, EC 2.4.2.9). Catalysed by pyrimidine operon attenuation protein / uracil phosphoribosyltransferase: pyrR (K1Y48_06755).
Thiamin diphosphate <=> Thiamin triphosphate. Thiamin diphosphate + ADP <=> Thiamin triphosphate + AMP (R11319, EC 2.7.4.3). Catalysed by adenylate kinase: K1Y48_08025.
Inositol 1-phosphate <=> myo-Inositol. Inositol 1-phosphate + H2O <=> myo-Inositol + Orthophosphate (R01185, EC 3.1.3.25). Catalysed by myo-inositol-1(or 4)-monophosphatase: K1Y48_01275, K1Y48_03625.
Menaquinone <=> Menaquinol. Menaquinone + H+ + NADH <=> Menaquinol + NAD+ (R02964, EC 1.6.5.2). Catalysed by NAD(P)H dehydrogenase (quinone): wrbA (K1Y48_06320).
2-Polyprenyl-6-methoxyphenol <=> 2-Polyprenyl-6-methoxy-1,4-benzoquinone. 2-Polyprenyl-6-methoxyphenol + Oxygen <=> 2-Polyprenyl-6-methoxy-1,4-benzoquinone + H2O (R08773, EC 1.14.13.-). Catalysed by 2-octaprenyl-6-methoxyphenol hydroxylase: K1Y48_09250.
2-Polyprenyl-6-methoxy-1,4-benzoquinone <=> 2-Polyprenyl-3-methyl-6-methoxy-1,4-benzoquinone. 2-Polyprenyl-6-methoxy-1,4-benzoquinone + S-Adenosyl-L-methionine <=> 2-Polyprenyl-3-methyl-6-methoxy-1,4-benzoquinone + S-Adenosyl-L-homocysteine (R08774). Catalysed by demethylmenaquinone methyltransferase / 2-methoxy-6-polyprenyl-1,4-benzoquinol methylase: ubiE.
2-Polyprenyl-3-methyl-6-methoxy-1,4-benzoquinone <=> 2-Polyprenyl-3-methyl-5-hydroxy-6-methoxy-1,4-benzoquinone. 2-Polyprenyl-3-methyl-6-methoxy-1,4-benzoquinone + Reduced acceptor + Oxygen <=> 2-Polyprenyl-3-methyl-5-hydroxy-6-methoxy-1,4-benzoquinone + Acceptor + H2O (R08775, EC 1.14.13.-). Catalysed by 3-demethoxyubiquinol 3-hydroxylase: coq7.
Links Ubiquinol and Ubiquinone. 2 Ubiquinol + Oxygen + 8 H+ <=> 2 Ubiquinone + 2 H2O + 8 H+ (R11335, EC 7.1.1.3). Catalysed by cytochrome o ubiquinol oxidase subunit II: K1Y48_01585, K1Y48_01645; cytochrome o ubiquinol oxidase subunit I: K1Y48_01580, K1Y48_01640.
meso-2,6-Diaminoheptanedioate <=> UDP-N-acetylmuramoyl-L-alanyl-gamma-D-glutamyl-meso-2,6-diaminopimelate. ATP + UDP-N-acetylmuramoyl-L-alanyl-D-glutamate + meso-2,6-Diaminoheptanedioate <=> ADP + Orthophosphate + UDP-N-acetylmuramoyl-L-alanyl-gamma-D-glutamyl-meso-2,6-diaminopimelate (R02788, EC 6.3.2.13). Catalysed by UDP-N-acetylmuramoyl-L-alanyl-D-glutamate--2,6-diaminopimelate ligase: K1Y48_07360.
UDP-N-acetylmuramoyl-L-alanyl-gamma-D-glutamyl-meso-2,6-diaminopimelate <=> UDP-N-acetylmuramoyl-L-alanyl-D-glutamyl-6-carboxy-L-lysyl-D-alanyl-D-alanine. ATP + UDP-N-acetylmuramoyl-L-alanyl-gamma-D-glutamyl-meso-2,6-diaminopimelate + D-Alanyl-D-alanine <=> ADP + Orthophosphate + UDP-N-acetylmuramoyl-L-alanyl-D-glutamyl-6-carboxy-L-lysyl-D-alanyl-D-alanine (R04617, EC 6.3.2.10). Catalysed by UDP-N-acetylmuramoyl-tripeptide--D-alanyl-D-alanine ligase: K1Y48_07355.
UDP-N-acetylmuramoyl-L-alanyl-D-glutamyl-6-carboxy-L-lysyl-D-alanyl-D-alanine <=> Undecaprenyl-diphospho-N-acetylmuramoyl-L-alanyl-D-glutamyl-meso-2,6-diaminopimeloyl-D-alanyl-D-alanine. UDP-N-acetylmuramoyl-L-alanyl-D-glutamyl-6-carboxy-L-lysyl-D-alanyl-D-alanine + di-trans,poly-cis-Undecaprenyl phosphate <=> UMP + Undecaprenyl-diphospho-N-acetylmuramoyl-L-alanyl-D-glutamyl-meso-2,6-diaminopimeloyl-D-alanyl-D-alanine (R05630, EC 2.7.8.13). Catalysed by phospho-N-acetylmuramoyl-pentapeptide-transferase: mraY (K1Y48_07350).
Undecaprenyl-diphospho-N-acetylmuramoyl-L-alanyl-D-glutamyl-meso-2,6-diaminopimeloyl-D-alanyl-D-alanine <=> Undecaprenyl-diphospho-N-acetylmuramoyl-(N-acetylglucosamine)-L-alanyl-D-glutamyl-meso-2,6-diaminopimeloyl-D-alanyl-D-alanine. Undecaprenyl-diphospho-N-acetylmuramoyl-L-alanyl-D-glutamyl-meso-2,6-diaminopimeloyl-D-alanyl-D-alanine + UDP-N-acetyl-alpha-D-glucosamine <=> Undecaprenyl-diphospho-N-acetylmuramoyl-(N-acetylglucosamine)-L-alanyl-D-glutamyl-meso-2,6-diaminopimeloyl-D-alanyl-D-alanine + UDP (R05032, EC 2.4.1.227). Catalysed by UDP-N-acetylglucosamine--N-acetylmuramyl-(pentapeptide) pyrophosphoryl-undecaprenol N-acetylglucosamine transferase: murG (K1Y48_07335).
UDP-glucose <=> Sucrose. UDP-glucose + D-Fructose <=> UDP + Sucrose (R00806, EC 2.4.1.13). Catalysed by sucrose synthase: K1Y48_11375.
UDP-glucose <=> Cellulose. UDP-glucose + Cellulose <=> UDP + Cellulose (R02889, EC 2.4.1.12). Catalysed by cellulose synthase (UDP-forming): bcsA (K1Y48_00275), bcsA (K1Y48_12610).
O-Succinyl-L-homoserine <=> L-Homocysteine. O-Succinyl-L-homoserine + Hydrogen sulfide <=> L-Homocysteine + Succinate (R01288, EC 2.5.1.-). Catalysed by O-succinylhomoserine sulfhydrylase: K1Y48_00495.
Nicotinate D-ribonucleotide <=> Nicotinate D-ribonucleoside. Nicotinate D-ribonucleotide + H2O <=> Nicotinate D-ribonucleoside + Orthophosphate (R03346, EC 3.1.3.5). Catalysed by 5'/3'-nucleotidase: surE.
NAD+ <=> NADP+. ATP + NAD+ <=> ADP + NADP+ (R00104, EC 2.7.1.23). Catalysed by NAD+ kinase: K1Y48_02375.
dGDP <=> dGTP. dGTP + Pyruvate <=> dGDP + Phosphoenolpyruvate (R01858, EC 2.7.1.40). Catalysed by pyruvate kinase: pyk.
dGDP <=> dGMP. ATP + dGMP <=> ADP + dGDP (R02090, EC 2.7.4.8). Catalysed by guanylate kinase: gmk.
dCDP <=> dCMP. ATP + dCMP <=> ADP + dCDP (R01665, EC 2.7.4.25). Catalysed by CMP/dCMP kinase: cmk.
L-Alanine <=> D-Alanine (R00401, EC 5.1.1.1). Catalysed by alanine racemase: alr (K1Y48_03015).
Indole <=> L-Tryptophan. L-Serine + Indole <=> L-Tryptophan + H2O (R00674, EC 4.2.1.20). Catalysed by tryptophan synthase alpha chain: trpA; tryptophan synthase beta chain: trpB.
Pyridoxal phosphate <=> Pyridoxamine phosphate. Pyridoxamine phosphate + H2O + Oxygen <=> Pyridoxal phosphate + Ammonia + Hydrogen peroxide (R00277, EC 1.4.3.5). Catalysed by pyridoxamine 5'-phosphate oxidase: pdxH.
D-Glucono-1,5-lactone <=> beta-D-Glucose. beta-D-Glucose + NAD+ <=> D-Glucono-1,5-lactone + NADH + H+ (R01520, EC 1.1.1.47). Catalysed by glucose 1-dehydrogenase: K1Y48_06165.
D-Glucono-1,5-lactone <=> beta-D-Glucose. beta-D-Glucose + NADP+ <=> D-Glucono-1,5-lactone + NADPH + H+ (R01521, EC 1.1.1.47). Catalysed by glucose 1-dehydrogenase: K1Y48_06165.
dTTP <=> dTMP. dTTP + H2O <=> dTMP + Diphosphate (R11323, EC 3.6.1.-). Catalysed by nucleoside triphosphate pyrophosphatase: K1Y48_04185.
Thymidine <=> dTMP. dTMP + H2O <=> Thymidine + Orthophosphate (R01569, EC 3.1.3.5). Catalysed by 5'/3'-nucleotidase: surE.
7,8-Diaminononanoate <=> 8-Amino-7-(carboxyamino)nonanoate. 7,8-Diaminononanoate + CO2 <=> 8-Amino-7-(carboxyamino)nonanoate (R12933, EC 6.3.3.3). Catalysed by dethiobiotin synthetase: bioD.
Biotin <=> Biotinyl-5'-AMP. ATP + Biotin <=> Diphosphate + Biotinyl-5'-AMP (R01074, EC 6.3.4.15). Catalysed by BirA family transcriptional regulator, biotin operon repressor / biotin---[acetyl-CoA-carboxylase] ligase: K1Y48_02365.
Biotinyl-5'-AMP <=> Holo-[carboxylase]. Biotinyl-5'-AMP + Apo-[carboxylase] <=> AMP + Holo-[carboxylase] (R05145, EC 6.3.4.15). Catalysed by BirA family transcriptional regulator, biotin operon repressor / biotin---[acetyl-CoA-carboxylase] ligase: K1Y48_02365.
HCO3- <=> CO2. HCO3- + H+ <=> CO2 + H2O (R10092, EC 4.2.1.1). Catalysed by carbonic anhydrase: K1Y48_07735; carbonic anhydrase: K1Y48_06515.
Starch <=> alpha-D-Glucose. Starch + H2O <=> D-Glucose + Starch (R01790, EC 3.2.1.3). Catalysed by glucoamylase: K1Y48_01320, K1Y48_06170.
Maltose <=> D-Glucose. Amylose + n D-Glucose <=> n Maltose (R05196, EC 2.4.1.25). Catalysed by 4-alpha-glucanotransferase: K1Y48_03115.
S-Adenosyl-L-homocysteine <=> S-Inosyl-L-homocysteine. S-Adenosyl-L-homocysteine + H2O <=> S-Inosyl-L-homocysteine + Ammonia (R00193, EC 3.5.4.28). Catalysed by 5-methylthioadenosine/S-adenosylhomocysteine deaminase: K1Y48_10550.
7,8-Dihydrobiopterin <=> Biopterin. 7,8-Dihydrobiopterin + NADP+ <=> Biopterin + NADPH + H+ (R12644, EC 1.5.1.33). Catalysed by pteridine reductase: K1Y48_04655.
Tetrahydrobiopterin <=> Biopterin. Tetrahydrobiopterin + 2 NADP+ <=> Biopterin + 2 NADPH + 2 H+ (R01812, EC 1.5.1.33). Catalysed by pteridine reductase: K1Y48_04655.
4a-Hydroxytetrahydrobiopterin <=> Dihydrobiopterin. 4a-Hydroxytetrahydrobiopterin <=> Dihydrobiopterin + H2O (R04734, EC 4.2.1.96). Catalysed by 4a-hydroxytetrahydrobiopterin dehydratase: K1Y48_08815.
Tetrahydrobiopterin <=> 7,8-Dihydrobiopterin. Tetrahydrobiopterin + NADP+ <=> 7,8-Dihydrobiopterin + NADPH + H+ (R11765, EC 1.5.1.33). Catalysed by pteridine reductase: K1Y48_04655.
O-Acetyl-L-serine <=> S-Sulfo-L-cysteine. O-Acetyl-L-serine + Thiosulfate <=> S-Sulfo-L-cysteine + Acetate (R03132, EC 2.5.1.144). Catalysed by S-sulfo-L-cysteine synthase (O-acetyl-L-serine-dependent): cysM (K1Y48_03080).
Reduced FMN <=> Prenylated FMNH2. Dimethylallyl phosphate + Reduced FMN <=> Prenylated FMNH2 + Orthophosphate (R11225, EC 2.5.1.129). Catalysed by flavin prenyltransferase: K1Y48_01175.
S-(Hydroxymethyl)glutathione <=> S-Formylglutathione. S-(Hydroxymethyl)glutathione + NAD+ <=> S-Formylglutathione + NADH + H+ (R06983, EC 1.1.1.284). Catalysed by S-(hydroxymethyl)glutathione dehydrogenase / alcohol dehydrogenase: K1Y48_09510.
S-Formylglutathione <=> Formate. S-Formylglutathione + H2O <=> Formate + Glutathione (R00527, EC 3.1.2.12). Catalysed by S-formylglutathione hydrolase: fghA (K1Y48_01200).
Methylamine <=> N-Methyl-L-glutamate. Methylamine + L-Glutamate <=> Ammonia + N-Methyl-L-glutamate (R01586, EC 2.1.1.21). Catalysed by methylamine---glutamate N-methyltransferase subunit A: K1Y48_09875; methylamine---glutamate N-methyltransferase subunit B: K1Y48_09880; methylamine---glutamate N-methyltransferase subunit C: K1Y48_09885.
Molybdoenzyme molybdenum cofactor <=> Guanylyl molybdenum cofactor. Molybdoenzyme molybdenum cofactor + GTP <=> Guanylyl molybdenum cofactor + Diphosphate (R11581, EC 2.7.7.77). Catalysed by molybdenum cofactor guanylyltransferase: mobA (K1Y48_00560).
Propanoate <=> Propanoyl-CoA. ATP + Propanoate + CoA <=> AMP + Diphosphate + Propanoyl-CoA (R00925, EC 6.2.1.1). Catalysed by acetyl-CoA synthetase: acs.
Propanoate <=> Propanoyl phosphate. ATP + Propanoate <=> ADP + Propanoyl phosphate (R01353, EC 2.7.2.1). Catalysed by acetate kinase: K1Y48_10485.
D-Tagatose 6-phosphate <=> D-Tagatose 1,6-bisphosphate. D-Tagatose 6-phosphate + ATP <=> D-Tagatose 1,6-bisphosphate + ADP (R03236, EC 2.7.1.11). Catalysed by 6-phosphofructokinase 2: K1Y48_10470.
D-Tagatose 6-phosphate <=> D-Tagatose 1,6-bisphosphate. CTP + D-Tagatose 6-phosphate <=> CDP + D-Tagatose 1,6-bisphosphate (R03237, EC 2.7.1.11). Catalysed by 6-phosphofructokinase 2: K1Y48_10470.
D-Tagatose 6-phosphate <=> D-Tagatose 1,6-bisphosphate. UTP + D-Tagatose 6-phosphate <=> UDP + D-Tagatose 1,6-bisphosphate (R03238, EC 2.7.1.11). Catalysed by 6-phosphofructokinase 2: K1Y48_10470.
D-Tagatose 6-phosphate <=> D-Tagatose 1,6-bisphosphate. ITP + D-Tagatose 6-phosphate <=> IDP + D-Tagatose 1,6-bisphosphate (R03239, EC 2.7.1.11). Catalysed by 6-phosphofructokinase 2: K1Y48_10470.
myo-Inositol 4-phosphate <=> myo-Inositol. myo-Inositol 4-phosphate + H2O <=> myo-Inositol + Orthophosphate (R01186, EC 3.1.3.25). Catalysed by myo-inositol-1(or 4)-monophosphatase: K1Y48_01275, K1Y48_03625.
N-Carbamoylputrescine <=> Putrescine. N-Carbamoylputrescine + H2O <=> Putrescine + CO2 + Ammonia (R01152, EC 3.5.1.53). Catalysed by N-carbamoylputrescine amidase: aguB (K1Y48_09170).
3,4-Dihydroxymandelaldehyde <=> 3,4-Dihydroxyphenylethyleneglycol. 3,4-Dihydroxyphenylethyleneglycol + NAD+ <=> 3,4-Dihydroxymandelaldehyde + NADH + H+ (R04880, EC 1.1.1.1). Catalysed by S-(hydroxymethyl)glutathione dehydrogenase / alcohol dehydrogenase: K1Y48_09510.
sn-Glycerol 3-phosphate <=> Glycerone phosphate. sn-Glycerol 3-phosphate + NAD+ <=> Glycerone phosphate + NADH + H+ (R00842, EC 1.1.1.94). Catalysed by glycerol-3-phosphate dehydrogenase (NAD(P)+): K1Y48_00790.
sn-Glycerol 3-phosphate <=> Glycerone phosphate. sn-Glycerol 3-phosphate + NADP+ <=> Glycerone phosphate + NADPH + H+ (R00844, EC 1.1.1.94). Catalysed by glycerol-3-phosphate dehydrogenase (NAD(P)+): K1Y48_00790.
sn-Glycerol 3-phosphate <=> 1-Acyl-sn-glycerol 3-phosphate. Acyl phosphate + sn-Glycerol 3-phosphate <=> 1-Acyl-sn-glycerol 3-phosphate + Orthophosphate (R12241, EC 2.3.1.275). Catalysed by acyl phosphate:glycerol-3-phosphate acyltransferase: plsY (K1Y48_04635).
1,2-Diacyl-sn-glycerol <=> Phosphatidate. ATP + 1,2-Diacyl-sn-glycerol <=> ADP + Phosphatidate (R02240, EC 2.7.1.107). Catalysed by diacylglycerol kinase (ATP): K1Y48_08420.
1,2-Diacyl-sn-glycerol <=> 1,2-Diacyl-3-alpha-D-glucosyl-sn-glycerol. UDP-glucose + 1,2-Diacyl-sn-glycerol <=> UDP + 1,2-Diacyl-3-alpha-D-glucosyl-sn-glycerol (R10850, EC 2.4.1.337). Catalysed by 1,2-diacylglycerol 3-alpha-glucosyltransferase: K1Y48_11230.
[Glycine cleavage system H]-N6-octanoyl-L-lysine <=> Dihydrolipoylprotein (R12691). Catalysed by lipoyl synthase: K1Y48_09070; lipoyl synthase: K1Y48_09085.
3-(Methylthio)propanoate <=> 1,2-Dihydroxy-5-(methylthio)pent-1-en-3-one. 1,2-Dihydroxy-5-(methylthio)pent-1-en-3-one + Oxygen <=> 3-(Methylthio)propanoate + Formate + CO (R07363, EC 1.13.11.53). Catalysed by 1,2-dihydroxy-3-keto-5-methylthiopentene dioxygenase: K1Y48_02545.
CDP-diacylglycerol <=> Phosphatidylglycerophosphate. CDP-diacylglycerol + sn-Glycerol 3-phosphate <=> CMP + Phosphatidylglycerophosphate (R01801, EC 2.7.8.5). Catalysed by CDP-diacylglycerol---glycerol-3-phosphate 3-phosphatidyltransferase: pgsA (K1Y48_00085).
CDP-diacylglycerol + Phosphatidylglycerol <=> Cardiolipin. Phosphatidylglycerol + CDP-diacylglycerol <=> Cardiolipin + CMP (R02030, EC 2.7.8.41). Catalysed by cardiolipin synthase (CMP-forming): K1Y48_12285.
D-Glucose 6-phosphate <=> D-Glucose. ATP + D-Glucose <=> ADP + D-Glucose 6-phosphate (R00299, EC 2.7.1.2). Catalysed by glucokinase: K1Y48_03120.
D-Glucose 6-phosphate <=> D-Fructose 6-phosphate (R00771, EC 5.3.1.9). Catalysed by glucose-6-phosphate isomerase: pgi.
Cys-Gly <=> Glycine + L-Cysteine. Cys-Gly + H2O <=> L-Cysteine + Glycine (R00899, EC 3.4.11.1, 3.4.11.2). Catalysed by leucyl aminopeptidase: K1Y48_01010; aminopeptidase N: pepN (K1Y48_12420).
Glutathione <=> R-S-Glutathione. RX + Glutathione <=> Halide + R-S-Glutathione (R03522, EC 2.5.1.18). Catalysed by glutathione S-transferase: K1Y48_07750, K1Y48_11700.
R-S-Cysteinylglycine <=> S-Substituted L-cysteine. R-S-Cysteinylglycine + H2O <=> S-Substituted L-cysteine + Glycine (R04951, EC 3.4.11.1, 3.4.11.2). Catalysed by leucyl aminopeptidase: K1Y48_01010; aminopeptidase N: pepN.
Glutathione disulfide <=> Glutathione. 2 Glutathione + NADP+ <=> Glutathione disulfide + NADPH + H+ (R00115, EC 1.8.1.7). Catalysed by glutathione reductase (NADPH): gorA (K1Y48_08455).
Glutathione disulfide <=> Glutathione. 2 Glutathione + ROOH <=> Glutathione disulfide + H2O + ROH (R12578, EC 1.11.1.27). Catalysed by glutathione-dependent peroxiredoxin: K1Y48_08460.
Nitroalkane <=> Nitrite. Ethylnitronate + Oxygen + Reduced FMN <=> Acetaldehyde + Nitrite + FMN + H2O (R00025, EC 1.13.12.16). Catalysed by nitronate monooxygenase: K1Y48_04870.
ITP <=> IMP. ITP + H2O <=> IMP + Diphosphate (R00720, EC 3.6.1.66). Catalysed by XTP/dITP diphosphohydrolase: rdgB.
ITP <=> IDP. ATP + IDP <=> ADP + ITP (R00722, EC 2.7.4.6). Catalysed by nucleoside-diphosphate kinase: ndk.
Ethanol <=> Acetaldehyde. Ethanol + NADP+ <=> Acetaldehyde + NADPH + H+ (R00746, EC 1.1.1.2). Catalysed by alcohol dehydrogenase (NADP+): K1Y48_00125.
Ethanol <=> Acetaldehyde. Ethanol + NAD+ <=> Acetaldehyde + NADH + H+ (R00754, EC 1.1.1.1). Catalysed by S-(hydroxymethyl)glutathione dehydrogenase / alcohol dehydrogenase: K1Y48_09510.
Sucrose 6'-phosphate <=> UDP-glucose. UDP-glucose + D-Fructose 6-phosphate <=> UDP + Sucrose 6'-phosphate (R00766, EC 2.4.1.14). Catalysed by sucrose-phosphate synthase: K1Y48_11380.
Acyl-[acyl-carrier protein] <=> trans-2,3-Dehydroacyl-[acyl-carrier protein]. Acyl-[acyl-carrier protein] + NADP+ <=> trans-2,3-Dehydroacyl-[acyl-carrier protein] + NADPH + H+ (R01404, EC 1.3.1.10). Catalysed by enoyl-[acyl-carrier protein] reductase I: K1Y48_02610.
Deoxycytidine <=> dCMP. dCMP + H2O <=> Deoxycytidine + Orthophosphate (R01664, EC 3.1.3.5). Catalysed by 5'/3'-nucleotidase: surE.
Pyridoxal <=> Pyridoxamine. Pyridoxamine + H2O + Oxygen <=> Pyridoxal + Ammonia + Hydrogen peroxide (R01710, EC 1.4.3.5). Catalysed by pyridoxamine 5'-phosphate oxidase: pdxH.
Pyridoxal <=> Pyridoxine. Pyridoxine + Oxygen <=> Pyridoxal + Hydrogen peroxide (R01711, EC 1.4.3.5). Catalysed by pyridoxamine 5'-phosphate oxidase: pdxH.
(R)-S-Lactoylglutathione <=> (R)-Lactate. (R)-S-Lactoylglutathione + H2O <=> Glutathione + (R)-Lactate (R01736, EC 3.1.2.6). Catalysed by hydroxyacylglutathione hydrolase: gloB (K1Y48_08610).
O-Acetyl-L-homoserine <=> L-Homoserine. Acetyl-CoA + L-Homoserine <=> CoA + O-Acetyl-L-homoserine (R01776, EC 2.3.1.31). Catalysed by homoserine O-acetyltransferase/O-succinyltransferase: K1Y48_07760.
Nicotinamide-beta-riboside <=> Nicotinamide D-ribonucleotide. Nicotinamide D-ribonucleotide + H2O <=> Nicotinamide-beta-riboside + Orthophosphate (R02323, EC 3.1.3.5). Catalysed by 5'/3'-nucleotidase: surE.
Nicotinamide D-ribonucleotide <=> NAD+. ATP + Nicotinamide D-ribonucleotide <=> Diphosphate + NAD+ (R00137, EC 2.7.7.18). Catalysed by nicotinate-nucleotide adenylyltransferase: nadD.
Nicotinamide D-ribonucleotide <=> Nicotinate D-ribonucleotide. Nicotinamide D-ribonucleotide + H2O <=> Nicotinate D-ribonucleotide + Ammonia (R02322, EC 3.5.1.42). Catalysed by nicotinamide-nucleotide amidase: K1Y48_10795.
Deoxyuridine <=> dUMP. dUMP + H2O <=> Deoxyuridine + Orthophosphate (R02102, EC 3.1.3.5). Catalysed by 5'/3'-nucleotidase: surE.
(R)-S-Lactoylglutathione <=> Methylglyoxal. (R)-S-Lactoylglutathione <=> Glutathione + Methylglyoxal (R02530, EC 4.4.1.5). Catalysed by lactoylglutathione lyase: gloA (K1Y48_08630).
beta-D-Fructose 6-phosphate <=> alpha-D-Glucose 6-phosphate. alpha-D-Glucose 6-phosphate <=> beta-D-Fructose 6-phosphate (R02740, EC 5.3.1.9). Catalysed by glucose-6-phosphate isomerase: pgi.
3-Oxoacyl-[acyl-carrier protein] <=> (3R)-3-Hydroxyacyl-[acyl-carrier protein]. (3R)-3-Hydroxyacyl-[acyl-carrier protein] + NADP+ <=> 3-Oxoacyl-[acyl-carrier protein] + NADPH + H+ (R02767, EC 1.1.1.100). Catalysed by 3-oxoacyl-[acyl-carrier protein] reductase: fabG.
(3R)-3-Hydroxyacyl-[acyl-carrier protein] <=> trans-2,3-Dehydroacyl-[acyl-carrier protein]. (3R)-3-Hydroxyacyl-[acyl-carrier protein] <=> trans-2,3-Dehydroacyl-[acyl-carrier protein] + H2O (R10208, EC 4.2.1.59). Catalysed by 3-hydroxyacyl-[acyl-carrier-protein] dehydratase: fabZ.
UDP-N-acetylmuramoyl-L-alanine <=> UDP-N-acetylmuramoyl-L-alanyl-D-glutamate. ATP + UDP-N-acetylmuramoyl-L-alanine + D-Glutamate <=> ADP + Orthophosphate + UDP-N-acetylmuramoyl-L-alanyl-D-glutamate (R02783, EC 6.3.2.9). Catalysed by UDP-N-acetylmuramoylalanine--D-glutamate ligase: murD (K1Y48_07345).
UDP-N-acetylmuramoyl-L-alanyl-gamma-D-glutamyl-L-lysine <=> UDPMurNAc(oyl-L-Ala-D-gamma-Glu-L-Lys-D-Ala-D-Ala). ATP + UDP-N-acetylmuramoyl-L-alanyl-gamma-D-glutamyl-L-lysine + D-Alanyl-D-alanine <=> ADP + Orthophosphate + UDPMurNAc(oyl-L-Ala-D-gamma-Glu-L-Lys-D-Ala-D-Ala) (R04573, EC 6.3.2.10). Catalysed by UDP-N-acetylmuramoyl-tripeptide--D-alanyl-D-alanine ligase: K1Y48_07355.
UDPMurNAc(oyl-L-Ala-D-gamma-Glu-L-Lys-D-Ala-D-Ala) <=> MurAc(oyl-L-Ala-D-gamma-Glu-L-Lys-D-Ala-D-Ala)-diphospho-undecaprenol. UDPMurNAc(oyl-L-Ala-D-gamma-Glu-L-Lys-D-Ala-D-Ala) + di-trans,poly-cis-Undecaprenyl phosphate <=> UMP + MurAc(oyl-L-Ala-D-gamma-Glu-L-Lys-D-Ala-D-Ala)-diphospho-undecaprenol (R05629, EC 2.7.8.13). Catalysed by phospho-N-acetylmuramoyl-pentapeptide-transferase: mraY.
MurAc(oyl-L-Ala-D-gamma-Glu-L-Lys-D-Ala-D-Ala)-diphospho-undecaprenol <=> Undecaprenyl-diphospho-N-acetylmuramoyl-(N-acetylglucosamine)-L-alanyl-gamma-D-glutamyl-L-lysyl-D-alanyl-D-alanine. MurAc(oyl-L-Ala-D-gamma-Glu-L-Lys-D-Ala-D-Ala)-diphospho-undecaprenol + UDP-N-acetyl-alpha-D-glucosamine <=> Undecaprenyl-diphospho-N-acetylmuramoyl-(N-acetylglucosamine)-L-alanyl-gamma-D-glutamyl-L-lysyl-D-alanyl-D-alanine + UDP (R05662, EC 2.4.1.227). Catalysed by UDP-N-acetylglucosamine--N-acetylmuramyl-(pentapeptide) pyrophosphoryl-undecaprenol N-acetylglucosamine transferase: murG.
XTP <=> Xanthosine 5'-phosphate. XTP + H2O <=> Xanthosine 5'-phosphate + Diphosphate (R02720, EC 3.6.1.66). Catalysed by XTP/dITP diphosphohydrolase: rdgB.
Pantetheine <=> Pantetheine 4'-phosphate. ATP + Pantetheine <=> ADP + Pantetheine 4'-phosphate (R02971, EC 2.7.1.33). Catalysed by type III pantothenate kinase: K1Y48_02370.
UDP-N-acetylmuramoyl-L-alanine <=> UDP-N-acetylmuramate. ATP + UDP-N-acetylmuramate + L-Alanine <=> ADP + Orthophosphate + UDP-N-acetylmuramoyl-L-alanine (R03193, EC 6.3.2.8). Catalysed by UDP-N-acetylmuramate--alanine ligase: murC (K1Y48_07330).
3'-AMP <=> Adenosine. 3'-AMP + H2O <=> Adenosine + Orthophosphate (R01562, EC 3.1.3.6). Catalysed by 5'/3'-nucleotidase: surE.
3'-UMP <=> Uridine. 3'-UMP + H2O <=> Uridine + Orthophosphate (R01877, EC 3.1.3.6). Catalysed by 5'/3'-nucleotidase: surE.
Carbamate <=> Carbamoyl phosphate. ATP + Carbamate <=> ADP + Carbamoyl phosphate (R01395, EC 6.3.5.5). Catalysed by carbamoyl-phosphate synthase large subunit: carB; carbamoyl-phosphate synthase small subunit: carA.
Phylloquinone <=> Phylloquinol. Phylloquinone + NADH + H+ <=> Phylloquinol + NAD+ (R03816, EC 1.6.5.2). Catalysed by NAD(P)H dehydrogenase (quinone): wrbA.
Glutaminyl-tRNA <=> L-Glutamyl-tRNA(Gln). Glutaminyl-tRNA + L-Glutamate + Orthophosphate + ADP <=> L-Glutamyl-tRNA(Gln) + L-Glutamine + ATP + H2O (R03905, EC 6.3.5.7). Catalysed by aspartyl-tRNA(Asn)/glutamyl-tRNA(Gln) amidotransferase subunit A: gatA (K1Y48_00720); aspartyl-tRNA(Asn)/glutamyl-tRNA(Gln) amidotransferase subunit B: gatB (K1Y48_00715); aspartyl-tRNA(Asn)/glutamyl-tRNA(Gln) amidotransferase subunit C: gatC (K1Y48_00725).
L-Glutamyl-tRNA(Gln) <=> L-Glutamate. ATP + L-Glutamate + tRNA(Gln) <=> AMP + Diphosphate + L-Glutamyl-tRNA(Gln) (R03651, EC 6.1.1.24). Catalysed by nondiscriminating glutamyl-tRNA synthetase: gltX.
3'-CMP <=> Cytidine. 3'-CMP + H2O <=> Cytidine + Orthophosphate (R02370, EC 3.1.3.6). Catalysed by 5'/3'-nucleotidase: surE.
L-Selenocystathionine <=> Selenohomocysteine. L-Selenocystathionine + H2O <=> Selenohomocysteine + Ammonia + Pyruvate (R04941, EC 4.4.1.13). Catalysed by cysteine-S-conjugate beta-lyase: K1Y48_07490.
Selenohomocysteine <=> L-Selenomethionine. Selenohomocysteine + 5-Methyltetrahydropteroyltri-L-glutamate <=> L-Selenomethionine + Tetrahydropteroyltri-L-glutamate (R09365, EC 2.1.1.14). Catalysed by 5-methyltetrahydropteroyltriglutamate--homocysteine methyltransferase: metE.
L-Selenomethionine <=> Selenomethionyl-tRNA(Met). ATP + L-Selenomethionine + tRNA(Met) <=> AMP + Diphosphate + Selenomethionyl-tRNA(Met) (R04773, EC 6.1.1.10). Catalysed by methionyl-tRNA synthetase: metG (K1Y48_02730).
Guanosine 3'-phosphate <=> Guanosine. Guanosine 3'-phosphate + H2O <=> Guanosine + Orthophosphate (R02148, EC 3.1.3.6). Catalysed by 5'/3'-nucleotidase: surE.
trans-3-Chloroallyl aldehyde <=> trans-3-Chloro-2-propene-1-ol. trans-3-Chloro-2-propene-1-ol + NAD+ <=> trans-3-Chloroallyl aldehyde + NADH + H+ (R05233, EC 1.1.1.1). Catalysed by S-(hydroxymethyl)glutathione dehydrogenase / alcohol dehydrogenase: K1Y48_09510.
cis-3-Chloroallyl aldehyde <=> cis-3-Chloro-2-propene-1-ol. cis-3-Chloro-2-propene-1-ol + NAD+ <=> cis-3-Chloroallyl aldehyde + NADH + H+ (R05234, EC 1.1.1.1). Catalysed by S-(hydroxymethyl)glutathione dehydrogenase / alcohol dehydrogenase: K1Y48_09510.
cis-2-Chloro-4-carboxymethylenebut-2-en-1,4-olide <=> 2-Chloromaleylacetate. cis-2-Chloro-4-carboxymethylenebut-2-en-1,4-olide + H2O <=> 2-Chloromaleylacetate (R05511, EC 3.1.1.45). Catalysed by carboxymethylenebutenolidase: K1Y48_01045.
(R)-Lipoate <=> Lipoyl-AMP. ATP + (R)-Lipoate <=> Diphosphate + Lipoyl-AMP (R07770, EC 6.3.1.20). Catalysed by lipoate---protein ligase: K1Y48_09075.
4-Fluoromuconolactone <=> 2-Maleylacetate. 4-Fluoromuconolactone + H2O <=> 2-Maleylacetate + Hydrofluoric acid (R08121, EC 3.1.1.45). Catalysed by carboxymethylenebutenolidase: K1Y48_01045.
(S)-2-Aminobutanoate <=> 2-Oxobutanoate. (S)-2-Aminobutanoate + 2-Oxoglutarate <=> 2-Oxobutanoate + L-Glutamate (R10991, EC 2.6.1.42). Catalysed by branched-chain amino acid aminotransferase: K1Y48_09630.
(S)-2-Aminobutanoate <=> gamma-L-Glutamyl-L-2-aminobutyrate. ATP + L-Glutamate + (S)-2-Aminobutanoate <=> ADP + Orthophosphate + gamma-L-Glutamyl-L-2-aminobutyrate (R10993, EC 6.3.2.2). Catalysed by glutamate---cysteine ligase: gshA.
gamma-L-Glutamyl-L-2-aminobutyrate <=> Ophthalmate. ATP + gamma-L-Glutamyl-L-2-aminobutyrate + Glycine <=> ADP + Orthophosphate + Ophthalmate (R10994, EC 6.3.2.3). Catalysed by glutathione synthase: gshB.
(R)-Lipoate <=> Enzyme N6-(lipoyl)lysine. ATP + (R)-Lipoate + [Lipoyl-carrier protein]-L-lysine <=> Protein N6-(lipoyl)lysine + AMP + Diphosphate (R11143, EC 6.3.1.20). Catalysed by lipoate---protein ligase: K1Y48_09075.
H. pylori KDO2-lipid IVA <=> Stearoyl-KDO2-lipid IVA. Octadecanoyl-[acyl-carrier protein] + H. pylori KDO2-lipid IVA <=> Stearoyl-KDO2-lipid IVA + Acyl-carrier protein (R12193, EC 2.3.1.-). Catalysed by Kdo2-lipid IVA lauroyltransferase/acyltransferase: K1Y48_07485.
Acyl-[acyl-carrier protein] <=> Acyl phosphate. Acyl-[acyl-carrier protein] + Orthophosphate <=> Acyl phosphate + Acyl-carrier protein (R12240, EC 2.3.1.274). Catalysed by phosphate acyltransferase: plsX (K1Y48_12260).
(R)-Lipoate <=> Lipoylprotein. ATP + (R)-Lipoate + Glycine cleavage system H <=> Lipoylprotein + AMP + Diphosphate (R12433, EC 6.3.1.20). Catalysed by lipoate---protein ligase: K1Y48_09075.
Dihydrolipoate <=> Dihydrolipoyl-AMP. ATP + Dihydrolipoate <=> Dihydrolipoyl-AMP + Diphosphate (R12434). Catalysed by lipoate---protein ligase: K1Y48_09075.
Acyl-[acyl-carrier protein] + Malonyl-[acyl-carrier protein] <=> 3-Oxoacyl-[acyl-carrier protein] + CO2 + Acyl-carrier protein (R02768, EC 2.3.1.179, 2.3.1.41). Catalysed by 3-oxoacyl-[acyl-carrier-protein] synthase I: K1Y48_07210; 3-oxoacyl-[acyl-carrier-protein] synthase II: fabF.

[Other genes on the map]
petA (K1Y48_02645): ubiquinol-cytochrome c reductase iron-sulfur subunit [K00411; EC 7.1.1.8]
petA (K1Y48_04885): ubiquinol-cytochrome c reductase iron-sulfur subunit [K00411; EC 7.1.1.8]
K1Y48_02650: cytochrome b N-terminal domain-containing protein [K00412]
K1Y48_04890: cytochrome b N-terminal domain-containing protein [K00412]
K1Y48_02655: cytochrome c1 [K00413]
K1Y48_04895: cytochrome c1 [K00413]
K1Y48_06050: plasma-membrane proton-efflux P-type ATPase [K01535; EC 7.1.2.1]
K1Y48_06640: plasma-membrane proton-efflux P-type ATPase [K01535; EC 7.1.2.1]
atpB (K1Y48_05125): F0F1 ATP synthase subunit [K02108]
atpF (K1Y48_05135): F0F1 ATP synthase subunit [K02109]
atpE (K1Y48_05130): F0F1 ATP synthase subunit [K02110]
atpA (K1Y48_05145): F0F1 ATP synthase subunit alpha [K02111; EC 7.1.2.2, 7.2.2.1]
atpD (K1Y48_05155): F0F1 ATP synthase subunit beta [K02112; EC 7.1.2.2, 7.2.2.1]
K1Y48_05140: F0F1 ATP synthase subunit delta [K02113]
K1Y48_05160: F0F1 ATP synthase subunit epsilon [K02114]
atpC (K1Y48_11750): ATP synthase F1 subunit epsilon [K02114]
atpG (K1Y48_05150): F0F1 ATP synthase subunit gamma [K02115]
K1Y48_10645: cbb3-type cytochrome c oxidase subunit I [K02274; EC 7.1.1.9]
K1Y48_11875: cbb3-type cytochrome c oxidase subunit I [K02274; EC 7.1.1.9]
K1Y48_11880: cytochrome c oxidase subunit II [K02275; EC 7.1.1.9]
K1Y48_01575: cytochrome c oxidase subunit 3 [K02299]
K1Y48_01635: cytochrome c oxidase subunit 3 [K02299]
K1Y48_01570: cytochrome O ubiquinol oxidase [K02300]
K1Y48_01630: cytochrome O ubiquinol oxidase [K02300]
waaC (K1Y48_07470): lipopolysaccharide heptosyltransferase I [K02841; EC 2.4.99.23]
waaF (K1Y48_04450): lipopolysaccharide heptosyltransferase II [K02843; EC 2.4.99.24]
K1Y48_03355: penicillin-binding protein 2 [K03587; EC 3.4.16.4]
K1Y48_07365: penicillin-binding protein 2 [K03587; EC 3.4.16.4]
K1Y48_06150: NAD(P)/FAD-dependent oxidoreductase [K03885; EC 1.6.5.9]
K1Y48_08700: FAD-dependent oxidoreductase [K03885; EC 1.6.5.9]
K1Y48_01310: PBP1A family penicillin-binding protein [K05366; EC 2.4.99.28, 3.4.16.4]
mrdA (K1Y48_00880): penicillin-binding protein 2 [K05515; EC 3.4.16.4]
K1Y48_12560: quinol oxidase [K05908; EC 1.8.5.2]
K1Y48_03525: D-alanyl-D-alanine carboxypeptidase [K07258; EC 3.4.16.4]
K1Y48_08915: D-alanyl-D-alanine carboxypeptidase [K07258; EC 3.4.16.4]
K1Y48_09405: D-alanyl-D-alanine carboxypeptidase [K07258; EC 3.4.16.4]

[Modules complete in this genome]
Valine/isoleucine biosynthesis, pyruvate => valine / 2-oxobutanoate => isoleucine (M00019)
Shikimate pathway, phosphoenolpyruvate + erythrose-4P => chorismate (M00022)
Tryptophan biosynthesis, chorismate => tryptophan (M00023)
Histidine biosynthesis, PRPP => histidine (M00026)
Ornithine biosynthesis, glutamate => ornithine (M00028)
De novo purine biosynthesis, PRPP + glutamine => IMP (M00048)
Adenine ribonucleotide biosynthesis, IMP => ADP,ATP (M00049)
Guanine ribonucleotide biosynthesis, IMP => GDP,GTP (M00050)
Pyrimidine ribonucleotide biosynthesis, UMP => UDP/UTP,CDP/CTP (M00052)
Deoxyribonucleotide biosynthesis, ADP/GDP/CDP/UDP => dATP/dGTP/dCTP/dUTP (M00053)
beta-Oxidation, acyl-CoA synthesis (M00086)
CMP-KDO biosynthesis, ribulose-5P => CMP-KDO (M00063)
NADH:quinone oxidoreductase, prokaryotes (M00144)
Citrate cycle, first carbon oxidation, oxaloacetate => 2-oxoglutarate (M00010)
Glycolysis, core module involving three-carbon compounds (M00002)
Pentose phosphate pathway (Pentose phosphate cycle) (M00004)
PRPP biosynthesis, ribose-5P => PRPP (M00005)
Pentose phosphate pathway, oxidative phase, glucose-6P => ribulose-5P (M00006)
Glycolysis (Embden-Meyerhof pathway), glucose => pyruvate (M00001)
NAD biosynthesis, aspartate => quinolinate => NAD (M00115)
Ubiquinone biosynthesis, prokaryotes, chorismate (+ polyprenyl-PP) => ubiquinol (M00117)
Glutathione biosynthesis, glutamate => glutathione (M00118)
Pentose phosphate pathway, non-oxidative phase, fructose-6P => ribose-5P (M00007)
Proline biosynthesis, glutamate => proline (M00015)
Lysine biosynthesis, succinyl-DAP pathway, aspartate => lysine (M00016)
Threonine biosynthesis, aspartate => homoserine => threonine (M00018)
Coenzyme A biosynthesis, pantothenate => CoA (M00120)
Heme biosynthesis, plants and bacteria, glutamate => heme (M00121)
Biotin biosynthesis, pimeloyl-ACP/CoA => biotin (M00123)
Cytochrome bc1 complex respiratory unit (M00151)
Cytochrome c oxidase, prokaryotes (M00155)
UDP-Glc biosynthesis, Glc => UDP-Glc (M00549)
Glycine cleavage system (M00621)
Cytochrome o ubiquinol oxidase (M00417)
Assimilatory nitrate reduction, nitrate => ammonia (M00531)
Isoleucine biosynthesis, threonine => 2-oxobutanoate => isoleucine (M00570)
Pimeloyl-ACP biosynthesis, BioC-BioH pathway, malonyl-ACP => pimeloyl-ACP (M00572)
F-type ATPase, prokaryotes and chloroplasts (M00157)
Phosphate acetyltransferase-acetate kinase pathway, acetyl-CoA => acetate (M00579)
Leucine biosynthesis, 2-oxoisovalerate => 2-oxoisocaproate (M00432)
Fatty acid biosynthesis, initiation (M00082)
Fatty acid biosynthesis, elongation (M00083)
Pyruvate oxidation, pyruvate => acetyl-CoA (M00307)
Phosphatidylcholine (PC) biosynthesis, PE => PC (M00091)
Phosphatidylethanolamine (PE) biosynthesis, PA => PS => PE (M00093)
Reductive pentose phosphate cycle (Calvin cycle) (M00165)
Nitrogen fixation, nitrogen => ammonia (M00175)
Arginine biosynthesis, ornithine => arginine (M00844)
dTDP-L-Rha biosynthesis, Glc-1P => dTDP-L-Rha (M00793)
Glycogen biosynthesis, glucose-1P => glycogen/starch (M00854)
Lipoic acid biosynthesis, plants and bacteria, octanoyl-ACP => dihydrolipoyl-E2/H (M00881)
Pyrimidine deoxyribonucleotide biosynthesis, UDP => dTTP (M00938)
UDP-GlcNAc biosynthesis, prokaryotes, Fru-6P => UDP-GlcNAc (M00909)
Sulfur oxidation, tetrathionate intermediate (S4I) pathway, thiosulfate => sulfur + sulfate + thiosulfate (M00984)
UDP-MurNAc biosynthesis, Fru-6P => UDP-MurNAc (M00995)
UDP-GlcA/GalA biosynthesis, UDP-Glc => UDP-GlcA => UDP-GalA (M00999)
UDP-MurNAc biosynthesis, anhMurNAc => UDP-MurNAc (M00996)
GDP-Man biosynthesis, Fru-6P => GDP-Man (M01000)
GDP-D-Rha biosynthesis, GDP-Man => GDP-D-Rha (M01018)
